Amino sugar and nucleotide sugar metabolism - Massilia sp. YMA4
KEGG pathway masy00520
Organism: Massilia sp. YMA4 (Prokaryotes > Bacteria > Betaproteobacteria > Massilia)
Derived from the reference map by orthology, which does not show that the pathway is active here.
Class: Metabolism > Glycan biosynthesis and metabolism

[UDP-MurNAc biosynthesis, Fru-6P => UDP-MurNAc (module M00995, complete in this genome)]
1) D-Fructose 6-phosphate => D-Glucosamine 6-phosphate. L-Glutamine + D-Fructose 6-phosphate <=> L-Glutamate + D-Glucosamine 6-phosphate (R00768, EC 2.6.1.16). Catalysed by glutamine---fructose-6-phosphate transaminase (isomerizing): DPH57_13000, glmS (DPH57_20135).
2) D-Glucosamine 6-phosphate <=> alpha-D-Glucosamine 1-phosphate. alpha-D-Glucosamine 1-phosphate <=> D-Glucosamine 6-phosphate (R02060, EC 5.4.2.10). Catalysed by phosphoglucosamine mutase: DPH57_09960.
3) alpha-D-Glucosamine 1-phosphate => N-Acetyl-alpha-D-glucosamine 1-phosphate. Acetyl-CoA + alpha-D-Glucosamine 1-phosphate <=> CoA + N-Acetyl-alpha-D-glucosamine 1-phosphate (R05332, EC 2.3.1.157). Catalysed by bifunctional UDP-N-acetylglucosamine pyrophosphorylase / glucosamine-1-phosphate N-acetyltransferase: glmU (DPH57_20120).
4) N-Acetyl-alpha-D-glucosamine 1-phosphate => UDP-N-acetyl-alpha-D-glucosamine. UTP + N-Acetyl-alpha-D-glucosamine 1-phosphate <=> Diphosphate + UDP-N-acetyl-alpha-D-glucosamine (R00416, EC 2.7.7.23). Catalysed by bifunctional UDP-N-acetylglucosamine pyrophosphorylase / glucosamine-1-phosphate N-acetyltransferase: glmU.
5) UDP-N-acetyl-alpha-D-glucosamine => UDP-N-acetyl-3-(1-carboxyvinyl)-D-glucosamine. Phosphoenolpyruvate + UDP-N-acetyl-alpha-D-glucosamine <=> UDP-N-acetyl-3-(1-carboxyvinyl)-D-glucosamine + Orthophosphate (R00660, EC 2.5.1.7). Catalysed by UDP-N-acetylglucosamine 1-carboxyvinyltransferase: murA (DPH57_20930).
6) UDP-N-acetyl-3-(1-carboxyvinyl)-D-glucosamine => UDP-N-acetylmuramate. UDP-N-acetylmuramate + NAD+ <=> UDP-N-acetyl-3-(1-carboxyvinyl)-D-glucosamine + NADH + H+ (R03191, EC 1.3.1.98). Catalysed by UDP-N-acetylmuramate dehydrogenase: DPH57_11780. Alternatively: UDP-N-acetylmuramate + NADP+ <=> UDP-N-acetyl-3-(1-carboxyvinyl)-D-glucosamine + NADPH + H+ (R03192, EC 1.3.1.98). Catalysed by UDP-N-acetylmuramate dehydrogenase: DPH57_11780.

[UDP-MurNAc biosynthesis, anhMurNAc => UDP-MurNAc (module M00996, complete in this genome)]
1) 1,6-Anhydro-N-acetyl-beta-muramate => N-Acetylmuramic acid 6-phosphate. ATP + 1,6-Anhydro-N-acetyl-beta-muramate + H2O <=> ADP + N-Acetylmuramic acid 6-phosphate (R12755, EC 2.7.1.170). Catalysed by anhydro-N-acetylmuramic acid kinase: DPH57_15580.
2) N-Acetylmuramic acid 6-phosphate => N-Acetylmuramate. N-Acetylmuramic acid 6-phosphate + H2O <=> N-Acetylmuramate + Orthophosphate (R11785, EC 3.1.3.105). Catalysed by N-acetyl-D-muramate 6-phosphate phosphatase: DPH57_12750.
3) N-Acetylmuramate => N-Acetylmuramic acid alpha-1-phosphate. N-Acetylmuramate + ATP <=> N-Acetylmuramic acid alpha-1-phosphate + ADP (R11024, EC 2.7.1.221). Catalysed by N-acetylmuramate 1-kinase: DPH57_18240.
4) N-Acetylmuramic acid alpha-1-phosphate => UDP-N-acetylmuramate. N-Acetylmuramic acid alpha-1-phosphate + UTP <=> UDP-N-acetylmuramate + Diphosphate (R11025, EC 2.7.7.99). Catalysed by N-acetyl-alpha-D-muramate 1-phosphate uridylyltransferase: DPH57_18245.

[UDP-Glc biosynthesis, Glc => UDP-Glc (module M00549, complete in this genome)]
1) alpha-D-Glucose => alpha-D-Glucose 6-phosphate. ATP + alpha-D-Glucose <=> ADP + alpha-D-Glucose 6-phosphate (R01786, EC 2.7.1.2). Catalysed by glucokinase: DPH57_13740, DPH57_25640.
2) alpha-D-Glucose 6-phosphate <=> D-Glucose 1-phosphate. D-Glucose 1-phosphate <=> alpha-D-Glucose 6-phosphate (R00959, EC 5.4.2.2). Catalysed by phosphoglucomutase: DPH57_25610; phosphomannomutase / phosphoglucomutase: DPH57_16175.
3) D-Glucose 1-phosphate <=> UDP-glucose. UTP + D-Glucose 1-phosphate <=> Diphosphate + UDP-glucose (R00289, EC 2.7.7.9). Catalysed by UTP--glucose-1-phosphate uridylyltransferase: galU (DPH57_04300); UTP---glucose-1-phosphate uridylyltransferase: DPH57_12195.

[GDP-Man biosynthesis, Fru-6P => GDP-Man (module M01000, complete in this genome)]
1) D-Fructose 6-phosphate <=> D-Mannose 6-phosphate. D-Mannose 6-phosphate <=> D-Fructose 6-phosphate (R00772, EC 5.3.1.8). Catalysed by mannose-1-phosphate guanylyltransferase / mannose-6-phosphate isomerase: DPH57_12190.
2) D-Mannose 6-phosphate <=> D-Mannose 1-phosphate (R01818, EC 5.4.2.8). Catalysed by phosphomannomutase / phosphoglucomutase: DPH57_16175.
3) D-Mannose 1-phosphate <=> GDP-mannose. GTP + D-Mannose 1-phosphate <=> Diphosphate + GDP-mannose (R00885, EC 2.7.7.13). Catalysed by mannose-1-phosphate guanylyltransferase / mannose-6-phosphate isomerase: DPH57_12190.

[UDP-Gal biosynthesis, Gal => UDP-Gal (module M00554, complete in this genome)]
1) alpha-D-Galactose => alpha-D-Galactose 1-phosphate. ATP + alpha-D-Galactose <=> ADP + alpha-D-Galactose 1-phosphate (R01092, EC 2.7.1.6). Catalysed by galactokinase: DPH57_05220, galK (DPH57_05885).
2) alpha-D-Galactose 1-phosphate <=> UDP-alpha-D-galactose. UDP-glucose + alpha-D-Galactose 1-phosphate <=> D-Glucose 1-phosphate + UDP-alpha-D-galactose (R00955, EC 2.7.7.12). Catalysed by UDPglucose--hexose-1-phosphate uridylyltransferase: DPH57_05215.

[UDP-Galf biosynthesis, UDP-Glc => UDP-Galf (module M01004, complete in this genome)]
1) UDP-glucose <=> UDP-alpha-D-galactose (R00291, EC 5.1.3.2). Catalysed by UDP-glucose 4-epimerase: galE (DPH57_12200).
2) UDP-alpha-D-galactose <=> UDP-alpha-D-galactofuranose (R00505, EC 5.4.99.9). Catalysed by UDP-galactopyranose mutase: glf (DPH57_01840).

[Further reactions]
- N-Acetyl-D-glucosamine => N-Acetyl-D-glucosamine 6-phosphate. ATP + N-Acetyl-D-glucosamine <=> ADP + N-Acetyl-D-glucosamine 6-phosphate (R01201, EC 2.7.1.59). Catalysed by N-acetylglucosamine kinase: DPH57_18520.
- UDP-N-acetyl-alpha-D-glucosamine <=> UDP-N-acetyl-D-galactosamine (R00418, EC 5.1.3.7). Catalysed by UDP-N-acetylglucosamine/UDP-N-acetyl-alpha-D-glucosaminouronate 4-epimerase: DPH57_19325.
- UDP-N-acetyl-alpha-D-glucosamine <=> UDP-N-acetyl-D-mannosamine (R00420, EC 5.1.3.14). Catalysed by UDP-N-acetylglucosamine 2-epimerase (non-hydrolysing): DPH57_19160.
- Chitin => N-Acetyl-D-glucosamine. Chitin + H2O <=> N-Acetyl-D-glucosamine + Chitin (R01206, EC 3.2.1.14). Catalysed by chitinase: DPH57_08105, DPH57_08115, DPH57_13060.
- N-Acetyl-D-glucosamine 6-phosphate => D-Glucosamine 6-phosphate. N-Acetyl-D-glucosamine 6-phosphate + H2O <=> D-Glucosamine 6-phosphate + Acetate (R02059, EC 3.5.1.25). Catalysed by N-acetylglucosamine-6-phosphate deacetylase: nagA (DPH57_12995), DPH57_18535.
- N-Acetyl-D-glucosamine => N-Acetyl-alpha-D-glucosamine 1-phosphate. N-Acetyl-D-glucosamine + ATP <=> N-Acetyl-alpha-D-glucosamine 1-phosphate + ADP (R08968, EC 2.7.1.162, 2.7.1.-). Catalysed by N-acetylmuramate 1-kinase: DPH57_18240.
- D-Glucosamine => D-Glucosamine 6-phosphate. ATP + D-Glucosamine <=> ADP + D-Glucosamine 6-phosphate (R01961, EC 2.7.1.8). Catalysed by glucosamine kinase: DPH57_12985.
- Chitin => Chitobiose. Chitin + H2O <=> Chitobiose + Chitin (R02334, EC 3.2.1.14). Catalysed by chitinase: DPH57_08105, DPH57_08115, DPH57_13060.
- Chitobiose => N-Acetyl-D-glucosamine. Chitobiose + H2O <=> 2 N-Acetyl-D-glucosamine (R00022, EC 3.2.1.52). Catalysed by beta-N-acetylhexosaminidase: DPH57_05330.
- N-Acetylmuramic acid 6-phosphate <=> N-Acetyl-D-glucosamine 6-phosphate. (R)-Lactate + N-Acetyl-D-glucosamine 6-phosphate <=> N-Acetylmuramic acid 6-phosphate + H2O (R08555, EC 4.2.1.126). Catalysed by N-acetylmuramic acid 6-phosphate etherase: DPH57_20700.
- alpha-D-Glucose 6-phosphate <=> beta-D-Fructose 6-phosphate (R02740, EC 5.3.1.9). Catalysed by glucose-6-phosphate isomerase: DPH57_26770.
- alpha-D-Glucose 6-phosphate <=> D-Fructose 6-phosphate (R13199, EC 5.3.1.9). Catalysed by glucose-6-phosphate isomerase: DPH57_26770.
- D-Glucose 1-phosphate => dTDP-glucose. dTTP + D-Glucose 1-phosphate <=> Diphosphate + dTDP-glucose (R02328, EC 2.7.7.24). Catalysed by glucose-1-phosphate thymidylyltransferase: rfbA (DPH57_16200).
- 1,4-beta-D-Xylan => D-Xylose. D-Xylose + 1,4-beta-D-Xylan <=> 1,4-beta-D-Xylan + H2O (R01433, EC 3.2.1.37). Catalysed by xylan 1,4-beta-xylosidase: DPH57_02220.
- UDP-L-arabinose <=> UDP-L-arabinofuranose (R09009, EC 5.4.99.9). Catalysed by UDP-galactopyranose mutase: glf.
- Arabinan => L-Arabinose. Arabinan + H2O <=> Arabinan + L-Arabinose (R01762, EC 3.2.1.55). Catalysed by alpha-L-arabinofuranosidase: DPH57_03060.
- D-Mannose => D-Mannose 6-phosphate. Protein N(pi)-phospho-L-histidine + D-Mannose <=> Protein histidine + D-Mannose 6-phosphate (R02630, EC 2.7.1.191). Catalysed by mannose PTS system EIIA component: DPH57_15915.
- GDP-mannose => GDP-D-mannuronate. GDP-mannose + H2O + 2 NAD+ <=> GDP-D-mannuronate + 2 NADH + 2 H+ (R00880, EC 1.1.1.132). Catalysed by GDP-mannose 6-dehydrogenase: DPH57_12210.
- D-Fructose => D-Fructose 6-phosphate. ATP + D-Fructose <=> ADP + D-Fructose 6-phosphate (R00760, EC 2.7.1.4). Catalysed by fructokinase: DPH57_01245, DPH57_01475, DPH57_18395.

[Modules complete in this genome]
- UDP-Glc biosynthesis, Glc => UDP-Glc (M00549)
- UDP-Gal biosynthesis, Gal => UDP-Gal (M00554)
- UDP-GlcNAc biosynthesis, prokaryotes, Fru-6P => UDP-GlcNAc (M00909)
- UDP-MurNAc biosynthesis, Fru-6P => UDP-MurNAc (M00995)
- UDP-MurNAc biosynthesis, anhMurNAc => UDP-MurNAc (M00996)
- UDP-Galf biosynthesis, UDP-Glc => UDP-Galf (M01004)
- GDP-Man biosynthesis, Fru-6P => GDP-Man (M01000)
